One subsystem of Path2Models BMID000000141268, a genome-scale metabolic model of Methanosphaera stadtmanae (strain ATCC 43021 / DSM 3091 / JCM 11832 / MCB-3): 72 reactions and 94 genes.
The model assigns no subsystems; reactions are grouped by the KEGG pathway of their KEGG reaction, so a group may be only a fragment of its pathway. Arrows are two-way because the pipeline did not curate directions.

1. ATP:D-ribose-5-phosphate diphosphotransferase, EC 2.7.6.1
   H(+) + AMP + 5-phosphoribosyl diphosphate <-> ATP + D-ribose 5-phosphate  (intracellular)
   Genes: MSP_RS06095 [Msp_1229] or MetaCyc_GJEZ_1229_MONOMER

2. D-Ribose 1,5-phosphomutase, EC 5.4.2.2, 5.4.2.7
   alpha-D-ribose 1-phosphate(2-) <-> D-ribose 5-phosphate  (intracellular)
   Genes: glmM [Msp_0263]

3. ADP-ribose ribophosphohydrolase, EC 3.6.1.-, 3.6.1.13, 3.6.1.21, 3.6.1.53
   H2O + ADP-D-ribose <-> 2 H(+) + AMP + D-ribose 5-phosphate  (intracellular)
   Genes: MetaCyc_GJEZ_1537_MONOMER

4. 5-phosphoribosylamine:diphosphate phospho-alpha-D-ribosyltransferase (glutamate-amidating), EC 2.4.2.14
   H2O + L-glutamine zwitterion + 5-phosphoribosyl diphosphate <-> diphosphate(3-) + 5-phosphonato-D-ribosylaminium(1-) + L-glutamate  (intracellular)
   Genes: purF [Msp_1122]

5. Xanthosine-5'-phosphate:L-glutamine amido-ligase (AMP-forming), EC 6.3.4.1, 6.3.5.2
   H2O + 5'-xanthylate(2-) + ATP + L-glutamine zwitterion <-> 2 H(+) + diphosphate(3-) + GMP(3-) + AMP + L-glutamate  (intracellular)
   Genes: MSP_RS06505 [Msp_1311] or guaA [Msp_1312] or MetaCyc_GJEZ_580_MONOMER or MetaCyc_GJEZ_671_MONOMER or MetaCyc_GJEZ_838_MONOMER or MetaCyc_GJEZ_1312_MONOMER or MetaCyc_GJEZ_1313_MONOMER

6. 5'-Phosphoribosylformylglycinamide:L-glutamine amido-ligase (ADP-forming), EC 6.3.5.3
   H2O + ATP + L-glutamine zwitterion + N(2)-formyl-N(1)-(5-phospho-D-ribosyl)glycinamide(2-) <-> H(+) + 2-(Formamido)-N1-(5-prime-phosphoribosyl)acetamidine + ADP + L-glutamate + phosphate  (intracellular)
   Genes: purQ [Msp_1193] or purS [Msp_1194] or purL [Msp_1467] or MetaCyc_GJEZ_1193_MONOMER or MetaCyc_GJEZ_1194_MONOMER or MetaCyc_GJEZ_1468_MONOMER

7. 2-(Formamido)-N1-(5-phosphoribosyl)acetamidine cyclo-ligase (ADP-forming), EC 6.3.3.1
   H(+) + ATP + 2-(Formamido)-N1-(5-prime-phosphoribosyl)acetamidine <-> H(+) + 5-amino-1-(5-phosphonato-D-ribosyl)imidazol-3-ium + ADP + phosphate  (intracellular)
   Genes: purM [Msp_0280] or MetaCyc_GJEZ_280_MONOMER

8. Xanthosine-5'-phosphate:ammonia ligase (AMP-forming), EC 6.3.4.1, 6.3.5.2
   2 H(+) + diphosphate(3-) + GMP(3-) + AMP <-> NH4(+) + 5'-xanthylate(2-) + ATP  (intracellular)
   Genes: MSP_RS06505 [Msp_1311] or guaA [Msp_1312]

9. Adenine aminohydrolase, EC 3.5.4.2
   H(+) + adenine + H2O <-> NH4(+) + hypoxanthine  (intracellular)
   Genes: ade [Msp_1308] or MetaCyc_GJEZ_1309_MONOMER

10. IMP:diphosphate phospho-D-ribosyltransferase, EC 2.4.2.8
   hypoxanthine + 5-phosphoribosyl diphosphate <-> diphosphate(3-) + IMP(2-)  (intracellular)
   Genes: MetaCyc_GJEZ_1541_MONOMER

11. IMP 1,2-hydrolase (decyclizing), EC 2.1.2.3, 3.5.4.10
   IMP(2-) + H2O <-> 5-formamido-1-(5-phospho-D-ribosyl)imidazole-4-carboxamide(2-)  (intracellular)
   Genes: MSP_RS06950 [Msp_1398] or MetaCyc_GJEZ_1400_MONOMER

12. 5-formaminoimidazole-4-carboxamide-1-beta-D-ribofuranosyl 5'-monophosphate synthetase, EC 6.3.4.-
   ATP + 5-amino-1-(5-phospho-D-ribosyl)imidazole-4-carboxamide(2-) + formate <-> 5-formamido-1-(5-phospho-D-ribosyl)imidazole-4-carboxamide(2-) + ADP + phosphate  (intracellular)
   Genes: MSP_RS01210 [Msp_0240] or MetaCyc_GJEZ_240_MONOMER

13. 10-Formyltetrahydrofolate:5'-phosphoribosyl-5-amino-4-imidazolecarboxamide formyltransferase, EC 2.1.2.3
   10-formyltetrahydrofolate(2-) + 5-amino-1-(5-phospho-D-ribosyl)imidazole-4-carboxamide(2-) <-> 5-formamido-1-(5-phospho-D-ribosyl)imidazole-4-carboxamide(2-) + (6S)-5,6,7,8-tetrahydrofolate  (intracellular)
   Genes: MSP_RS01210 [Msp_0240]

14. IMP:L-aspartate ligase (GDP-forming), EC 6.3.4.4
   H(+) + IMP(2-) + L-aspartate(1-) + GTP <-> 2 H(+) + GDP(2-) + N(6)-(1,2-dicarboxylatoethyl)-AMP(4-) + phosphate  (intracellular)
   Genes: MSP_RS04880 [Msp_0986] or MetaCyc_GJEZ_986_MONOMER

15. N6-(1,2-dicarboxyethyl)AMP AMP-lyase (fumarate-forming), EC 4.3.2.2
   AMP + fumarate(2-) <-> N(6)-(1,2-dicarboxylatoethyl)-AMP(4-)  (intracellular)
   Genes: purB [Msp_1247] or MetaCyc_GJEZ_1247_MONOMER

16. ATP:GDP phosphotransferase, EC 2.7.4.6, 2.7.4.8
   H(+) + GTP + ADP <-> ATP + GDP(2-)  (intracellular)
   Genes: ndk [Msp_0630] or MetaCyc_GJEZ_630_MONOMER

17. GTP:pyruvate 2-O-phosphotransferase, EC 2.7.1.40
   H(+) + pyruvate + GTP <-> H(+) + GDP(2-) + phosphoenolpyruvate  (intracellular)
   Genes: ndk [Msp_0630]

18. GTP phosphohydrolase, EC 3.6.1.15, 3.6.1.3, 3.6.1.5, 3.6.5.-, 3.6.5.1, 3.6.5.2, 3.6.5.3, 3.6.5.4, 3.6.5.5, 3.6.5.6, 3.6.5.n1
   H(+) + H2O + GTP <-> H(+) + GDP(2-) + phosphate  (intracellular)
   Genes: MetaCyc_GJEZ_1367_MONOMER or MetaCyc_GJEZ_404_MONOMER or MetaCyc_GJEZ_660_MONOMER

19. ATP:pyruvate 2-O-phosphotransferase, EC 2.7.1.40
   pyruvate + ATP <-> H(+) + ADP + phosphoenolpyruvate  (intracellular)
   Genes: ndk [Msp_0630] or ppsA [Msp_0328]

20. dATP:pyruvate 2-O-phosphotransferase, EC 2.7.1.40
   pyruvate + dATP <-> H(+) + dADP + phosphoenolpyruvate  (intracellular)
   Genes: ndk [Msp_0630]

21. ATP:dADP phosphotransferase, EC 2.7.4.6
   ATP + dADP <-> dATP + ADP  (intracellular)
   Genes: ndk [Msp_0630] or MetaCyc_GJEZ_630_MONOMER

22. 2'-Deoxyadenosine 5'-triphosphate:oxydized-thioredoxin 2'-oxidoreductase, EC 1.17.4.2
   thioredoxin + ATP <-> thioredoxin disulfide + H2O + dATP  (intracellular)
   Genes: nrdD [Msp_0254]

23. Deoxyadenosine 5'-triphosphate:DNA deoxynucleotidyltransferase (DNA-directed), EC 2.7.7.7
   diphosphate(3-) + DNA <-> dATP + DNA  (intracellular)
   Genes: priL [Msp_0084] or polC [Msp_0255] or MSP_RS06360 [Msp_1281] or MSP_RS07505 [Msp_1507] or MSP_RS07890 [Msp_1584]

24. Deoxyguanosine 5'-triphosphate:DNA deoxynucleotidyltransferase (DNA-directed), EC 2.7.7.7
   diphosphate(3-) + DNA <-> dGTP(3-) + DNA  (intracellular)
   Genes: priL [Msp_0084] or polC [Msp_0255] or MSP_RS06360 [Msp_1281] or MSP_RS07505 [Msp_1507] or MSP_RS07890 [Msp_1584]

25. ATP:dGDP phosphotransferase, EC 2.7.4.6
   H(+) + ATP + dGDP <-> dGTP(3-) + ADP  (intracellular)
   Genes: ndk [Msp_0630] or MetaCyc_GJEZ_630_MONOMER

26. 2'-Deoxyguanosine 5'-triphosphate:oxydized-thioredoxin 2'-oxidoreductase, EC 1.17.4.2
   thioredoxin + GTP <-> thioredoxin disulfide + H2O + dGTP(3-)  (intracellular)
   Genes: nrdD [Msp_0254]

27. 2'-Deoxyguanosine 5'-triphosphate diphosphohydrolase, EC 3.5.4.25, 3.6.1.-, 3.6.1.19, 3.6.1.23, 3.6.1.55, 3.6.1.56
   H2O + dGTP(3-) <-> H(+) + diphosphate(3-) + dGMP(2-)  (intracellular)
   Genes: MSP_RS00055 [Msp_0011]

28. 2'-Deoxyguanosine 5'-monophosphate phosphohydrolase, EC 3.1.3.2, 3.1.3.31, 3.1.3.5, 3.1.3.6, 3.6.1.11
   H2O + dGMP(2-) <-> 2'-deoxyguanosine + phosphate  (intracellular)
   Genes: surE [Msp_0020]

29. ATP:deoxyguanosine 5'-phosphotransferase, EC 2.7.1.113, 2.7.1.74
   H(+) + dGMP(2-) + ADP <-> ATP + 2'-deoxyguanosine  (intracellular)
   Genes: surE [Msp_0020]

30. Deoxyguanosine:orthophosphate ribosyltransferase, EC 2.4.2.1, 2.4.2.4
   guanine + 2-deoxy-alpha-D-ribose 1-phosphate(2-) <-> 2'-deoxyguanosine + phosphate  (intracellular)
   Genes: MetaCyc_GJEZ_642_MONOMER

31. ATP diphosphate-lyase (cyclizing; 3',5'-cyclic-AMP-forming), EC 4.6.1.1
   ATP <-> diphosphate(3-) + 3',5'-cyclic AMP(1-)  (intracellular)
   Genes: cyaB [Msp_1098] or MetaCyc_GJEZ_1098_MONOMER

32. ATP:polynucleotide adenylyltransferase, EC 2.7.7.19, 2.7.7.48, 2.7.7.6
   ATP + A 3'-phosphopolynucleotide <-> diphosphate(3-) + A 3'-phosphopolynucleotide  (intracellular)
   Genes: spt4 [Msp_0623] or MSP_RS03135 [Msp_0624] or MSP_RS04305 [Msp_0863] or MSP_RS04310 [Msp_0864] or MSP_RS04330 [Msp_0868] or rpoA2 [Msp_1372] or MSP_RS06820 [Msp_1373] or rpoB [Msp_1374] or MSP_RS06830 [Msp_1375] or MSP_RS06835 [Msp_1376] or MSP_RS07650 [Msp_1535] or MSP_RS07690 [Msp_1543] or MSP_RS06220 [Msp_1688] or MSP_RS06160 [Msp_1242] or MSP_RS07640 [Msp_1533]

33. GTP:RNA guanylyltransferase (DNA-directed), EC 2.7.7.48, 2.7.7.6
   A 3'-phosphopolynucleotide + GTP <-> diphosphate(3-) + A 3'-phosphopolynucleotide  (intracellular)
   Genes: spt4 [Msp_0623] or MSP_RS03135 [Msp_0624] or MSP_RS04305 [Msp_0863] or MSP_RS04310 [Msp_0864] or MSP_RS04330 [Msp_0868] or rpoA2 [Msp_1372] or MSP_RS06820 [Msp_1373] or rpoB [Msp_1374] or MSP_RS06830 [Msp_1375] or MSP_RS06835 [Msp_1376] or MSP_RS07650 [Msp_1535] or MSP_RS07690 [Msp_1543] or MSP_RS06220 [Msp_1688] or MSP_RS06160 [Msp_1242] or MSP_RS07640 [Msp_1533]

34. AMP:diphosphate phospho-D-ribosyltransferase, EC 2.4.2.7, 2.4.2.8
   adenine + 5-phosphoribosyl diphosphate <-> diphosphate(3-) + AMP  (intracellular)
   Genes: hpt [Msp_1538] or MetaCyc_GJEZ_1541_MONOMER

35. Inosine 5'-triphosphate pyrophosphohydrolase, EC 3.6.1.-, 3.6.1.19, 3.6.1.8
   H2O + ITP(3-) <-> H(+) + diphosphate(3-) + IMP(2-)  (intracellular)
   Genes: MSP_RS00055 [Msp_0011]

36. Inosine 5'-monophosphate phosphohydrolase, EC 3.1.3.1, 3.1.3.31, 3.1.3.5
   inosine + phosphate <-> IMP(2-) + H2O  (intracellular)
   Genes: surE [Msp_0020]

37. IMP:NAD+ oxidoreductase, EC 1.1.1.205
   H(+) + NADH(2-) + 5'-xanthylate(2-) <-> IMP(2-) + H2O + NAD(+)  (intracellular)
   Genes: MSP_RS01350 [Msp_0268] or guaB [Msp_0431]

38. GTP diphosphohydrolase (diphosphate-forming), EC 3.5.4.25, 3.6.1.19, 3.6.1.55, 3.6.1.8, 3.6.1.9
   H2O + GTP <-> H(+) + diphosphate(3-) + GMP(3-)  (intracellular)
   Genes: MSP_RS00055 [Msp_0011]

39. Guanosine 5'-monophosphate phosphohydrolase, EC 3.1.3.1, 3.1.3.2, 3.1.3.25, 3.1.3.31, 3.1.3.5, 3.1.3.6, 3.6.1.11
   guanosine + phosphate <-> GMP(3-) + H2O  (intracellular)
   Genes: surE [Msp_0020]

40. GMP:diphosphate 5-phospho-alpha-D-ribosyltransferase, EC 2.4.2.22, 2.4.2.7, 2.4.2.8
   guanine + 5-phosphoribosyl diphosphate <-> diphosphate(3-) + GMP(3-)  (intracellular)
   Genes: hpt [Msp_1538]

41. XTP pyrophosphohydrolase, EC 3.6.1.-, 3.6.1.19
   H(+) + diphosphate(3-) + 5'-xanthylate(2-) <-> XTP(3-) + H2O  (intracellular)
   Genes: MSP_RS00055 [Msp_0011] or MetaCyc_GJEZ_11_MONOMER

42. 2'-Deoxyinosine-5'-triphosphate pyrophosphohydrolase, EC 3.6.1.-, 3.6.1.19
   dITP + H2O <-> H(+) + diphosphate(3-) + dIMP  (intracellular)
   Genes: MSP_RS00055 [Msp_0011]

43. GTP diphosphate-lyase (cyclizing; 3',5'-cyclic-GMP-forming), EC 4.6.1.1, 4.6.1.2
   diphosphate(3-) + 3',5'-cyclic GMP(1-) <-> GTP  (intracellular)
   Genes: cyaB [Msp_1098]

44. 1-(5'-Phosphoribosyl)-5-amino-4-imidazolecarboxamide:pyrophosphate phosphoribosyltransferase, EC 2.4.2.7
   5-phosphoribosyl diphosphate + 5-amino-4-imidazolecarboxyamide <-> diphosphate(3-) + 5-amino-1-(5-phospho-D-ribosyl)imidazole-4-carboxamide(2-)  (intracellular)
   Genes: hpt [Msp_1538]

45. 1-(5'-Phosphoribosyl)-5-amino-4-(N-succinocarboxamide)-imidazole AMP-lyase, EC 4.3.2.2
   (2S)-2-[5-amino-1-(5-O-phosphonato-beta-D-ribosyl)imidazole-4-carboxamido]succinate <-> 5-amino-1-(5-phospho-D-ribosyl)imidazole-4-carboxamide(2-) + fumarate(2-)  (intracellular)
   Genes: purB [Msp_1247] or MetaCyc_GJEZ_1247_MONOMER

46. XMP:pyrophosphate phosphoribosyltransferase, EC 2.4.2.22, 2.4.2.8
   9H-xanthine + 5-phosphoribosyl diphosphate <-> diphosphate(3-) + 5'-xanthylate(2-)  (intracellular)

47. ATP:sulfate adenylyltransferase, EC 2.7.7.4
   H(+) + ATP + sulfate <-> diphosphate(3-) + adenosine 5'-phosphosulfate  (intracellular)
   Genes: MetaCyc_GJEZ_1367_MONOMER

48. Xanthosine 5'-phosphate phosphohydrolase, EC 3.1.3.5
   H2O + 5'-xanthylate(2-) <-> xanthosine + phosphate  (intracellular)
   Genes: surE [Msp_0020]

49. Xanthosine:orthophosphate ribosyltransferase, EC 2.4.2.-, 2.4.2.1
   9H-xanthine + alpha-D-ribose 1-phosphate(2-) <-> xanthosine + phosphate  (intracellular)
   Genes: MetaCyc_GJEZ_642_MONOMER

50. dGTP:pyruvate 2-O-phosphotransferase, EC 2.7.1.40
   pyruvate + dGTP(3-) <-> H(+) + dGDP + phosphoenolpyruvate  (intracellular)
   Genes: ndk [Msp_0630]

51. 2'-Deoxyadenosine 5'-diphosphate:oxidized-thioredoxin 2'-oxidoreductase, EC 1.17.4.1
   thioredoxin + ADP <-> thioredoxin disulfide + H2O + dADP  (intracellular)

52. ATP:dAMP phosphotransferase, EC 2.7.4.11, 2.7.4.3
   dADP + ADP <-> ATP + dAMP  (intracellular)
   Genes: MSP_RS04410 [Msp_0884]

53. 2'-Deoxyadenosine 5'-monophosphate phosphohydrolase, EC 3.1.3.5
   H2O + dAMP <-> 2'-deoxyadenosine + phosphate  (intracellular)
   Genes: surE [Msp_0020]

54. ATP:deoxyadenosine 5'-phosphotransferase, EC 2.7.1.74, 2.7.1.76
   H(+) + dAMP + ADP <-> ATP + 2'-deoxyadenosine  (intracellular)
   Genes: surE [Msp_0020]

55. Deoxyadenosine aminohydrolase, EC 3.5.4.17, 3.5.4.4
   H(+) + H2O + 2'-deoxyadenosine <-> NH4(+) + 2'-deoxyinosine  (intracellular)

56. Deoxyinosine:orthophosphate ribosyltransferase, EC 2.4.2.1, 2.4.2.4
   hypoxanthine + 2-deoxy-alpha-D-ribose 1-phosphate(2-) <-> phosphate + 2'-deoxyinosine  (intracellular)
   Genes: MetaCyc_GJEZ_642_MONOMER

57. ATP:carbamate phosphotransferase, EC 2.7.2.2
   2 H(+) + carbamoyl phosphate(2-) + ADP <-> CO(2) + NH4(+) + ATP  (intracellular)

58. Adenosine aminohydrolase, EC 3.5.4.4
   H(+) + H2O + adenosine <-> NH4(+) + inosine  (intracellular)

59. inosine:phosphate alpha-D-ribosyltransferase, EC 2.4.2.1, 2.4.2.15, 2.4.2.44
   hypoxanthine + alpha-D-ribose 1-phosphate(2-) <-> inosine + phosphate  (intracellular)
   Genes: MetaCyc_GJEZ_642_MONOMER

60. Deoxyadenosine:orthophosphate ribosyltransferase, EC 2.4.2.1, 2.4.2.4
   adenine + 2-deoxy-alpha-D-ribose 1-phosphate(2-) <-> 2'-deoxyadenosine + phosphate  (intracellular)
   Genes: MetaCyc_GJEZ_642_MONOMER

61. 5-Phospho-D-ribosylamine:glycine ligase (ADP-forming), EC 6.3.4.13
   H(+) + N(1)-(5-phospho-D-ribosyl)glycinamide(1-) + ADP + phosphate <-> glycine + ATP + 5-phosphonato-D-ribosylaminium(1-)  (intracellular)
   Genes: purD [Msp_0030] or MetaCyc_GJEZ_30_MONOMER

62. 1-(5-Phosphoribosyl)-5-amino-4-carboxyimidazole:L-aspartate ligase (ADP-forming), EC 6.3.2.6
   H(+) + (2S)-2-[5-amino-1-(5-O-phosphonato-beta-D-ribosyl)imidazole-4-carboxamido]succinate + ADP + phosphate <-> ATP + L-aspartate(1-) + 5-amino-1-(5-phosphonato-D-ribosyl)imidazole-4-carboxylate  (intracellular)
   Genes: purC [Msp_1195] or MetaCyc_GJEZ_1195_MONOMER

63. 5-carboxyamino-1-(5-phospho-D-ribosyl)imidazole carboxymutase, EC 5.4.99.18
   5-amino-1-(5-phosphonato-D-ribosyl)imidazole-4-carboxylate <-> 5-carboxylatoamino-1-(5-O-phosphonato-D-ribosyl)imidazole(3-)  (intracellular)
   Genes: purE [Msp_1480]

64. ATP:ADP phosphatransferase, EC 2.4.2.12, 2.7.4.6, 3.6.4.10
   ATP + ADP <-> ATP + ADP  (intracellular)
   Genes: ndk [Msp_0630]

65. ATP:AMP phosphotransferase, EC 2.7.4.3
   AMP + ATP <-> 2 ADP  (intracellular)
   Genes: MSP_RS04410 [Msp_0884] or MetaCyc_GJEZ_884_MONOMER

66. ATP:IDP phosphotransferase, EC 2.7.4.6
   H(+) + ATP + IDP <-> ITP(3-) + ADP  (intracellular)
   Genes: ndk [Msp_0630]

67. ATP:dIDP phosphotransferase, EC 2.7.4.6
   dIDP + ATP <-> dITP + ADP  (intracellular)
   Genes: ndk [Msp_0630]

68. ATP phosphohydrolase, EC 3.6.3.6
   H2O + ATP <-> H(+) + ADP + phosphate  (intracellular)
   Genes: MSP_RS05615 [Msp_1133] or MSP_RS05620 [Msp_1134] or MSP_RS05625 [Msp_1135] or MSP_RS05630 [Msp_1136] or MSP_RS05635 [Msp_1137] or MSP_RS05640 [Msp_1138] or MSP_RS05645 [Msp_1139] or MSP_RS05650 [Msp_1140] or MSP_RS05655 [Msp_1141] or MetaCyc_GJEZ_283_MONOMER or MetaCyc_GJEZ_289_MONOMER or MetaCyc_GJEZ_331_MONOMER or MetaCyc_GJEZ_563_MONOMER or MetaCyc_GJEZ_617_MONOMER or MetaCyc_GJEZ_650_MONOMER or MetaCyc_GJEZ_757_MONOMER or MetaCyc_GJEZ_1093_MONOMER or MetaCyc_GJEZ_1171_MONOMER or MetaCyc_GJEZ_1314_MONOMER or MetaCyc_GJEZ_1574_MONOMER

69. ATP:adenosine 5'-phosphotransferase, EC 2.7.1.20, 2.7.1.74
   H(+) + AMP + ADP <-> adenosine + ATP  (intracellular)
   Genes: surE [Msp_0020]

70. Adenosine 5'-monophosphate phosphohydrolase, EC 3.1.3.1, 3.1.3.2, 3.1.3.31, 3.1.3.5, 3.1.3.6, 3.6.1.11, 3.6.1.5, 3.6.1.9
   adenosine + phosphate <-> AMP + H2O  (intracellular)
   Genes: surE [Msp_0020]

71. Adenosine:phosphate alpha-D-ribosyltransferase, EC 2.4.2.1, 2.4.2.28
   adenosine + phosphate <-> adenine + alpha-D-ribose 1-phosphate(2-)  (intracellular)
   Genes: MetaCyc_GJEZ_642_MONOMER

72. guanosine:phosphate alpha-D-ribosyltransferase, EC 2.4.2.1, 2.4.2.15
   guanine + alpha-D-ribose 1-phosphate(2-) <-> guanosine + phosphate  (intracellular)

Subsystem: Purine metabolism